Inositol phosphate metabolism in Klebsiella pneumoniae subsp pneumoniae ST258 K26BO
Subsystem of AGORA2 Klebsiella pneumoniae subsp pneumoniae ST258 K26BO, a genome-scale metabolic model of Klebsiella pneumoniae subsp pneumoniae ST258 K26BO, version 2.01. It holds 17 reactions and 21 genes.
Reactions are grouped by the subsystem they have in other AGORA2 strains.

1. 1-Phosphatidyl-1D-Myo-Inositol-3, 4-Bisphosphate 4-Phosphohydrolase (HMR_6549), EC 3.1.3.66
   H2O + 1-phosphatidyl-1D-myo-inositol 3,4-bisphosphate(5-) -> 1-phosphatidyl-1D-myo-inositol 3-phosphate(3-) + phosphate  (cytoplasm)
   Genes: BN426_RS14980
   Rhea 17196; KEGG R07299

2. Phosphatidylinositol-3, 4, 5-Trisphosphate 3-Phosphatase (HMR_6550), EC 3.1.3.67
   H2O + 1-phosphatidyl-1D-myo-inositol 3,4-bisphosphate(5-) -> 1-phosphatidyl-1D-myo-inositol 4-phosphate(3-) + phosphate  (cytoplasm)
   Genes: WP_004140335.1

3. ATP:1-phosphatidyl-1D-myo-inositol-4-phosphate 5-phosphotransferase (PMIPPT)
   ATP + 1-phosphatidyl-1D-myo-inositol 4-phosphate(3-) <-> ADP + H+ + phosphatidylinositol 4,5-bisphosphate  (cytoplasm)
   Genes: WP_002920267.1

4. Inositol-1, 3-Bisphosphate 3-Phosphatase (MI13PP), EC 3.1.3.64
   H2O + 1D-myo-Inositol 1,3-bisphosphate -> 1D-myo-inositol 1-phosphate(2-) + phosphate  (cytoplasm)
   Genes: WP_004140335.1
   MetaNetX MNXR101563

5. Myo-Inositol 1-Phosphatase (MI1PP), EC 3.1.3.25
   H2O + 1D-myo-inositol 1-phosphate(2-) -> myo-inositol + phosphate  (cytoplasm)
   Genes: BN426_RS10840 or WP_004226097.1 or BN426_RS21325 or BN426_RS04085
   Rhea 27673; KEGG R01185; MetaNetX MNXR101570

6. inositol 2 dehydrogenase (INS2D), EC 1.1.1.18
   myo-inositol + NAD+ -> 2-Inosose + H+ + NADH  (cytoplasm)
   Genes: BN426_RS06685 or WP_004152192.1
   MetaNetX MNXR3109

7. 2-Inosose dehydratase (2INSD), EC 4.2.1.44
   2-Inosose -> D-2,3-Diketo 4-deoxy-epi-inositol + H2O  (cytoplasm)
   Genes: BN426_RS21535 or BN426_RS17810 or BN426_RS06690
   MetaNetX MNXR73960

8. D-2,3-Diketo 4-deoxy-epi-inositol dehydratase (DKDID), EC 3.7.1
   D-2,3-Diketo 4-deoxy-epi-inositol + H2O -> 2-deoxy-5-keto-D-gluconic acid + H+  (cytoplasm)
   Genes: BN426_RS17825
   MetaNetX MNXR87216

9. 5-deoxy-glucuronate isomerase (EC 5.3.1.-) (5DGCLURI), EC 5.3.1.30
   5-Deoxy glucuronic acid <-> 2-deoxy-5-keto-D-gluconic acid  (cytoplasm)
   Genes: BN426_RS17845 or WP_002886959.1
   MetaNetX MNXR18179

10. 2-Deoxy-5-Keto-D-gluconate kinase (D5KGK), EC 2.7.1.92
   ATP + 2-deoxy-5-keto-D-gluconic acid -> ADP + 6-phosphonato-5-dehydro-2-deoxy-D-gluconate(3-) + H+  (cytoplasm)
   Genes: (BN426_RS17845 or WP_002886959.1) and BN426_RS17835
   MetaNetX MNXR8291

11. 2-Deoxy-5-keto-D-gluconate 6-phosphate aldolase (D5KGPA), EC 4.1.2.29
   6-phosphonato-5-dehydro-2-deoxy-D-gluconate(3-) -> Dihydroxyacetone phosphate + 3-oxopropanoate  (cytoplasm)
   MetaNetX MNXR7164

12. D-2,3-Dikety 4-deoxy-epi-inisitol dehydratase (DKDID2), EC 3.7.1.22
   D-2,3-Diketo 4-deoxy-epi-inositol + H2O -> 5-Deoxy glucuronic acid + H+  (cytoplasm)
   Genes: BN426_RS17825
   MetaNetX MNXR75503

13. Inositol-1, 4, 5-Trisphosphate 3-Kinase (MI145PK)
   ATP + 1D-myo-inositol 1,4,5-trisphosphate(6-) -> ADP + H+ + 1D-myo-inositol 1,3,4,5-tetrakisphosphate(8-)  (cytoplasm)
   Genes: WP_002898174.1 or BN426_RS20915
   MetaNetX MNXR101564

14. Inositol-3, 4-Bisphosphate 4-Phosphatase (MI34PP), EC 3.1.3.66
   H2O + 1D-myo-Inositol 3,4-bisphosphate -> 1D-myo-inositol 3-phosphate(2-) + phosphate  (cytoplasm)
   Genes: BN426_RS14980
   MetaNetX MNXR100776

15. Myo-Inositol 3-Phosphatase (MI3PP), EC 3.1.3.25
   H2O + 1D-myo-inositol 3-phosphate(2-) -> myo-inositol + phosphate  (cytoplasm)
   Genes: BN426_RS04085 or BN426_RS10840 or WP_004226097.1 or BN426_RS21325
   Rhea 30742; KEGG R01187; MetaNetX MNXR101574

16. Myo-Inositol 4-Phosphatase (MI4PP), EC 3.1.3.25
   H2O + 1D-myo-inositol 4-phosphate(2-) -> myo-inositol + phosphate  (cytoplasm)
   Genes: WP_004226097.1 or BN426_RS10840 or BN426_RS21325 or BN426_RS04085
   Rhea 30738; KEGG R01186; MetaNetX MNXR101579

17. myo-Inositol-hexakisphosphate 6-phosphohydrolase (MINOHPPH)
   H2O + myo-inositol hexakisphosphate(12-) <-> myo-inositol 1,3,4,5,6-pentakisphosphate(10-) + phosphate  (cytoplasm)
   Genes: BN426_RS19160 or BN426_RS13530 or WP_002887797.1

Genes: BN426_RS21535, BN426_RS17810, BN426_RS06690, BN426_RS17845, WP_002886959.1, BN426_RS17835, BN426_RS17825, BN426_RS14980, WP_004140335.1, BN426_RS06685, WP_004152192.1, WP_002898174.1, BN426_RS20915, BN426_RS10840, WP_004226097.1, BN426_RS21325, BN426_RS04085, BN426_RS19160, BN426_RS13530, WP_002887797.1, WP_002920267.1